Valine, leucine and isoleucine biosynthesis, C5-Branched dibasic acid metabolism in an organism or community that the file does not name
Subsystem of Automatically generated from KEGG database (eljungqvist/eciGEL), a genome-scale metabolic model of an organism or community that the file does not name. It holds 10 reactions and 4 genes.

reaction | equation | compartment | EC | gene rule | PMID
(2R,3S)-3-methylmalate:NAD+ oxidoreductase | NADH + CO2 + 2-Oxobutanoate → NAD+ + D-erythro-3-Methylmalate | cytosol | 1.1.1.85 | IB49_05165 | -
2-methylmaleate hydratase; (reversible) | D-erythro-3-Methylmalate → H2O + 2-Methylmaleate | cytosol | 4.2.1.35 | IB49_05160 | -
(R)-2-Methylmalate hydro-lyase (2-methylmaleate-forming) (reversible) | H2O + 2-Methylmaleate → (R)-2-Methylmalate | cytosol | 4.2.1.35 | IB49_05160 | -
(R)-2-Methylmalate hydro-lyase (2-methylmaleate-forming) | (R)-2-Methylmalate → H2O + 2-Methylmaleate | cytosol | 4.2.1.35 | IB49_05160 | -
(R)-2-Methylmalate hydro-lyase (2-methylmaleate-forming) (reversible) | H2O + 2-Methylmaleate → (R)-2-Methylmalate | cytosol | 4.2.1.35 | IB49_05155 | -
(R)-2-Methylmalate hydro-lyase (2-methylmaleate-forming) | (R)-2-Methylmalate → H2O + 2-Methylmaleate | cytosol | 4.2.1.35 | IB49_05155 | -
2-methylmaleate hydratase; | H2O + 2-Methylmaleate → D-erythro-3-Methylmalate | cytosol | 4.2.1.35 | IB49_05160 | -
2-methylmaleate hydratase; (reversible) | D-erythro-3-Methylmalate → H2O + 2-Methylmaleate | cytosol | 4.2.1.35 | IB49_05155 | -
2-methylmaleate hydratase; | H2O + 2-Methylmaleate → D-erythro-3-Methylmalate | cytosol | 4.2.1.35 | IB49_05155 | -
rxn05109 | H2O + Pyruvate + Acetyl-CoA → CoA + H+ + (R)-2-Methylmalate | cytosol | 2.3.1.182 | IB49_05170 | -